SRR9220470.asm1 (Gibbons-Lab/2021_microbiome_course_data): Starch and sucrose metabolism
Organism: an organism or community that the file does not name
13 reactions and 10 genes.
The model file names no subsystems; reactions are grouped by the subsystem or pathway that their identifiers have in BiGG, VMH, KEGG or MetaCyc, so a group may be only a fragment of its pathway.

- Cellobiose + H2O <=> 2 D-Glucose in the cytosol. Beta-glucosidase (EC 3.2.1.21, 3.2.1.74), encoded by k141_13_232 or k141_13_236.
- H2O + Maltose 6'-phosphate <=> D-Glucose 6-phosphate + D-Glucose in the cytosol. Maltose 6  phosphate glucosidase (EC 3.2.1.122), no gene assigned.
- H2O + Sucrose 6-phosphate => Beta-D-fructose + D-Glucose 6-phosphate in the cytosol. FFSD_2, encoded by k141_13_190.
- 4 ADPglucose => 4 ADP + Glycogen 4 units linear glucan + 4 H+ in the cytosol. Glycogen synthase  ADPGlc   4 units, no gene assigned.
- Glycogen 4 units linear glucan => Branching glycogen 4 units in the cytosol. 1 4 alpha glucan branching enzyme  glyg4n   bglyg4n, encoded by k141_2_227.
- Branching glycogen 4 units => Glycogen 4 units linear glucan in the cytosol. Glycogen debranching enzyme  bglyg4n   glyg4n, encoded by k141_2_245.
- Branching glycogen 4 units + H2O => Maltotetraose in the cytosol. Isoamylase, encoded by k141_2_245.
- ATP + Maltose <=> ADP + H+ + Alpha-maltose 1-phosphate in the cytosol. RXN-12960, encoded by k141_18_40.
- 2 Alpha-maltose 1-phosphate => Glycogen 4 units linear glucan + 2 Phosphate in the cytosol. Maltosyltransferase  4 units specific, encoded by k141_9_67.
- H2O + Maltose => 2 D-Glucose in the cytosol. Alpha glucosidase (EC 3.2.1.20), encoded by k141_18_40 or k141_8_5.
- Maltose + Phosphate => Beta D Glucose 1 phosphate + D-Glucose in the cytosol. Maltose phosphorylase (EC 2.4.1.8), no gene assigned.
- Beta D Glucose 1 phosphate => D-Glucose 6-phosphate in the cytosol. PGMT_2, encoded by k141_2_497.
- Maltose + Phosphate => H2O + Maltose 6'-phosphate in the cytosol. MNXR86162, encoded by k141_15_66.

Genes: k141_13_232, k141_13_236, k141_13_190, k141_2_227, k141_2_245, k141_18_40, k141_8_5, k141_9_67, k141_15_66, k141_2_497